Transport, extracellular in Eggerthella sp. YY7918
Subsystem of AGORA 1.03 Eggerthella sp. YY7918, a genome-scale metabolic model of Eggerthella sp. YY7918. It holds 107 reactions and 54 genes.

1. 4-Hydroxybenzoate transport via proton symport
   4-hydroxybenzoate [extracellular space] + H+ [extracellular space] <=> 4-hydroxybenzoate [cytosol] + H+ [cytosol]

2. Acetate Reversible Transport via Proton Symport
   acetate [extracellular space] + H+ [extracellular space] <=> acetate [cytosol] + H+ [cytosol]

3. Adenosine Transport Cnt3
   Adenosine [extracellular space] + H+ [extracellular space] <=> Adenosine [cytosol] + H+ [cytosol]

4. 2-oxoglutarate reversible transport via symport
   2-Oxoglutarate [extracellular space] + H+ [extracellular space] <=> 2-Oxoglutarate [cytosol] + H+ [cytosol]
   Genes: 502558.6.peg.629 or 502558.6.peg.1701 or 502558.6.peg.1010

5. L-alanyl-L-aspartate transport via ABC system
   L-alanyl-L-aspartate [extracellular space] + ATP [cytosol] + H2O [cytosol] => ADP [cytosol] + L-alanyl-L-aspartate [cytosol] + H+ [cytosol] + phosphate [cytosol]
   Genes: (502558.6.peg.2058 or 502558.6.peg.1087) or 502558.6.peg.1084 or 502558.6.peg.1083

6. L-alanyl-L-glutamine transport via ABC system
   L-alanyl-L-glutamine [extracellular space] + ATP [cytosol] + H2O [cytosol] => ADP [cytosol] + L-alanyl-L-glutamine [cytosol] + H+ [cytosol] + phosphate [cytosol]
   Genes: (502558.6.peg.2058 or 502558.6.peg.1087) or 502558.6.peg.1084 or 502558.6.peg.1083

7. L-alanyl-L-glutamate transport via ABC system
   L-alanyl-L-glutamate [extracellular space] + ATP [cytosol] + H2O [cytosol] => ADP [cytosol] + L-alanyl-L-glutamate [cytosol] + H+ [cytosol] + phosphate [cytosol]
   Genes: (502558.6.peg.2058 or 502558.6.peg.1087) or 502558.6.peg.1084 or 502558.6.peg.1083

8. L-alanylglycine transport via ABC system
   L-alanylglycine [extracellular space] + ATP [cytosol] + H2O [cytosol] => ADP [cytosol] + L-alanylglycine [cytosol] + H+ [cytosol] + phosphate [cytosol]
   Genes: (502558.6.peg.2058 or 502558.6.peg.1087) or 502558.6.peg.1084 or 502558.6.peg.1083

9. L-alanyl-L-histidine transport via ABC system
   L-alanyl-L-histidine [extracellular space] + ATP [cytosol] + H2O [cytosol] => ADP [cytosol] + L-alanyl-L-histidine [cytosol] + H+ [cytosol] + phosphate [cytosol]
   Genes: (502558.6.peg.2058 or 502558.6.peg.1087) or 502558.6.peg.1084 or 502558.6.peg.1083

10. L-alanyl-L-leucine transport via ABC system
   L-alanyl-L-leucine [extracellular space] + ATP [cytosol] + H2O [cytosol] => ADP [cytosol] + L-alanyl-L-leucine [cytosol] + H+ [cytosol] + phosphate [cytosol]
   Genes: (502558.6.peg.2058 or 502558.6.peg.1087) or 502558.6.peg.1084 or 502558.6.peg.1083

11. L-alanyl-L-threonine transport via ABC system
   L-alanyl-L-threonine [extracellular space] + ATP [cytosol] + H2O [cytosol] => ADP [cytosol] + L-alanyl-L-threonine [cytosol] + H+ [cytosol] + phosphate [cytosol]
   Genes: (502558.6.peg.2058 or 502558.6.peg.1087) or 502558.6.peg.1084 or 502558.6.peg.1083

12. L-Alanine Reversible Transport via Proton Symport
   L-alanine [extracellular space] + H+ [extracellular space] <=> L-alanine [cytosol] + H+ [cytosol]

13. D-arabinose reversible transport
   D-Arabinose [extracellular space] <=> D-Arabinose [cytosol]

14. L-arabinose transport via ABC system, EC 3.6.3.17
   L-arabinose [extracellular space] + ATP [cytosol] + H2O [cytosol] => ADP [cytosol] + L-arabinose [cytosol] + H+ [cytosol] + phosphate [cytosol]
   Genes: 502558.6.peg.1771

15. L arginine transport in via proton symport
   L-argininium(1+) [extracellular space] + H+ [extracellular space] => L-argininium(1+) [cytosol] + H+ [cytosol]

16. Y+Lat2 Utilized Transport
   L-argininium(1+) [extracellular space] + Ornithine [cytosol] <=> L-argininium(1+) [cytosol] + Ornithine [extracellular space]
   Genes: 502558.6.peg.2485 or 502558.6.peg.1810

17. L-asparagine reversible transport via proton symport
   L-asparagine [extracellular space] + H+ [extracellular space] <=> L-asparagine [cytosol] + H+ [cytosol]

18. arsenite transport via diffusion
   arsenite [extracellular space] <=> arsenite [cytosol]
   Genes: 502558.6.peg.2622 or 502558.6.peg.1127 or 502558.6.peg.1690

19. Arsenate transport via permease
   arsenate [extracellular space] <=> arsenate [cytosol]
   Genes: 502558.6.peg.2622 or 502558.6.peg.1127 or 502558.6.peg.1690

20. L-aspartate reversible transport via proton symport
   L-aspartate(1-) [extracellular space] + H+ [extracellular space] <=> L-aspartate(1-) [cytosol] + H+ [cytosol]

21. Biotin transport via ABC system
   ATP [cytosol] + Biotin [extracellular space] + H2O [cytosol] => ADP [cytosol] + Biotin [cytosol] + H+ [cytosol] + phosphate [cytosol]
   Genes: 502558.6.peg.263

22. Calcium transport via proton antiport, irreversible
   calcium(2+) [extracellular space] + H+ [cytosol] => calcium(2+) [cytosol] + H+ [extracellular space]

23. cadmium transport out via ABC system, EC 3.6.3.3, 3.6.3.46
   ATP [cytosol] + Cadmium [cytosol] + H2O [cytosol] => ADP [cytosol] + Cadmium [extracellular space] + H+ [cytosol] + phosphate [cytosol]
   Genes: 502558.6.peg.1408 or 502558.6.peg.1399

24. cellobiose transport via PEPPyr PTS
   cellobiose [extracellular space] + Phosphoenolpyruvate [cytosol] => 6-Phospho-beta-D-glucosyl-(1,4)-D-glucose [cytosol] + pyruvate [cytosol]
   Genes: 502558.6.peg.1586

25. L-cysteinylglycine transport via ABC system
   ATP [cytosol] + L-cysteinylglycine [extracellular space] + H2O [cytosol] => ADP [cytosol] + L-cysteinylglycine [cytosol] + H+ [cytosol] + phosphate [cytosol]
   Genes: (502558.6.peg.2058 or 502558.6.peg.1087) or 502558.6.peg.1084 or 502558.6.peg.1083

26. Chitobiose transport via ABC system
   ATP [cytosol] + N,N-diacetylchitobiose [extracellular space] + H2O [cytosol] => ADP [cytosol] + N,N-diacetylchitobiose [cytosol] + H+ [cytosol] + phosphate [cytosol]

27. CO2 Transporter via Diffusion
   CO2 [extracellular space] <=> CO2 [cytosol]

28. cobalt transport in/out via permease (no H+)
   Co2+ [cytosol] <=> Co2+ [extracellular space]
   Genes: 502558.6.peg.2404

29. L-carnitine transport via ABC system
   ATP [cytosol] + L-Carnitine [extracellular space] + H2O [cytosol] => ADP [cytosol] + L-Carnitine [cytosol] + H+ [cytosol] + phosphate [cytosol]

30. Crotonobetaine transport
   crotonobetaine [cytosol] => crotonobetaine [extracellular space]

31. L-cysteine reversible transport via proton symport
   L-cysteine [extracellular space] + H+ [extracellular space] <=> L-cysteine [cytosol] + H+ [cytosol]

32. Fatty acid (dodecanoate) transport via facilitated irreversible diffusion
   laurate [extracellular space] <=> laurate [cytosol]

33. iron (II) transport via ABC system
   ATP [cytosol] + Fe2+ [extracellular space] + H2O [cytosol] => ADP [cytosol] + Fe2+ [cytosol] + H+ [cytosol] + phosphate [cytosol]
   Genes: 502558.6.peg.1956 or 502558.6.peg.2115 or 502558.6.peg.1499

34. iron (III) transport via ABC system, EC 3.6.3.30
   ATP [cytosol] + Fe3+ [extracellular space] + H2O [cytosol] => ADP [cytosol] + Fe3+ [cytosol] + H+ [cytosol] + phosphate [cytosol]

35. Folate transport via proton simport
   Folate [extracellular space] + H+ [extracellular space] <=> Folate [cytosol] + H+ [cytosol]

36. formate transport in via proton symport
   Formate [extracellular space] + H+ [extracellular space] <=> Formate [cytosol] + H+ [cytosol]
   Genes: 502558.6.peg.295

37. gamma-butyrobetaine transport
   gamma-butyrobetaine [cytosol] => gamma-butyrobetaine [extracellular space]

38. D-glucose transport via ABC system, EC 3.6.3.17
   ATP [cytosol] + D-glucose [extracellular space] + H2O [cytosol] => ADP [cytosol] + D-glucose [cytosol] + H+ [cytosol] + phosphate [cytosol]
   Genes: 502558.6.peg.1771

39. L-glutamine transport via ABC system, EC 3.6.3.21
   ATP [cytosol] + L-glutamine [extracellular space] + H2O [cytosol] => ADP [cytosol] + L-glutamine [cytosol] + H+ [cytosol] + phosphate [cytosol]
   Genes: 502558.6.peg.1000

40. 4-aminobutyrate/glutamate antiport
   4-Aminobutanoate [cytosol] + L-glutamate(1-) [extracellular space] <=> 4-Aminobutanoate [extracellular space] + L-glutamate(1-) [cytosol]
   Genes: 502558.6.peg.142

41. Glycyl-L-asparagine transport via ABC system
   ATP [cytosol] + Glycyl-L-asparagine [extracellular space] + H2O [cytosol] => ADP [cytosol] + Glycyl-L-asparagine [cytosol] + H+ [cytosol] + phosphate [cytosol]
   Genes: (502558.6.peg.2058 or 502558.6.peg.1087) or 502558.6.peg.1084 or 502558.6.peg.1083

42. Glycyl-L-aspartate transport via ABC system
   ATP [cytosol] + Glycyl-L-aspartate [extracellular space] + H2O [cytosol] => ADP [cytosol] + Glycyl-L-aspartate [cytosol] + H+ [cytosol] + phosphate [cytosol]
   Genes: (502558.6.peg.2058 or 502558.6.peg.1087) or 502558.6.peg.1084 or 502558.6.peg.1083

43. sn-Glycerol 3-phosphate transport via ABC system, EC 3.6.3.20
   ATP [cytosol] + Glycerol 3-phosphate [extracellular space] + H2O [cytosol] => ADP [cytosol] + Glycerol 3-phosphate [cytosol] + H+ [cytosol] + phosphate [cytosol]
   Genes: 502558.6.peg.699

44. Gly-Cys ABC transporter
   ATP [cytosol] + Gly-Cys [extracellular space] + H2O [cytosol] => ADP [cytosol] + Gly-Cys [cytosol] + H+ [cytosol] + phosphate [cytosol]
   Genes: (502558.6.peg.2058 or 502558.6.peg.1087) or 502558.6.peg.1084 or 502558.6.peg.1083

45. Glycyl-L-glutamine transport via ABC system
   ATP [cytosol] + Glycyl-L-glutamine [extracellular space] + H2O [cytosol] => ADP [cytosol] + Glycyl-L-glutamine [cytosol] + H+ [cytosol] + phosphate [cytosol]
   Genes: (502558.6.peg.2058 or 502558.6.peg.1087) or 502558.6.peg.1084 or 502558.6.peg.1083

46. Glycyl-L-glutamate transport via ABC system
   ATP [cytosol] + Glycyl-L-glutamate [extracellular space] + H2O [cytosol] => ADP [cytosol] + Glycyl-L-glutamate [cytosol] + H+ [cytosol] + phosphate [cytosol]
   Genes: (502558.6.peg.2058 or 502558.6.peg.1087) or 502558.6.peg.1084 or 502558.6.peg.1083

47. Transport of Glycylleucine by the Apical Pept1 Amino Acid Transporters
   Glycylleucine [extracellular space] + H+ [extracellular space] => Glycylleucine [cytosol] + H+ [cytosol]
   Genes: (502558.6.peg.2058 or 502558.6.peg.1087) or 502558.6.peg.1084 or 502558.6.peg.1083

48. Glycyl-L-methionine transport via ABC system
   ATP [cytosol] + Glycyl-L-methionine [extracellular space] + H2O [cytosol] => ADP [cytosol] + Glycyl-L-methionine [cytosol] + H+ [cytosol] + phosphate [cytosol]
   Genes: (502558.6.peg.2058 or 502558.6.peg.1087) or 502558.6.peg.1084 or 502558.6.peg.1083

49. Glycyl-L-phenylalanine transport via ABC system
   ATP [cytosol] + Glycylphenylalanine [extracellular space] + H2O [cytosol] => ADP [cytosol] + Glycylphenylalanine [cytosol] + H+ [cytosol] + phosphate [cytosol]
   Genes: (502558.6.peg.2058 or 502558.6.peg.1087) or 502558.6.peg.1084 or 502558.6.peg.1083

50. Glycyl-L-proline transport via ABC system
   ATP [cytosol] + Glycylproline [extracellular space] + H2O [cytosol] => ADP [cytosol] + Glycylproline [cytosol] + H+ [cytosol] + phosphate [cytosol]
   Genes: (502558.6.peg.2058 or 502558.6.peg.1087) or 502558.6.peg.1084 or 502558.6.peg.1083

51. Glycyl-L-tyrosine transport via ABC system
   ATP [cytosol] + Glycyl-L-tyrosine [extracellular space] + H2O [cytosol] => ADP [cytosol] + Glycyl-L-tyrosine [cytosol] + H+ [cytosol] + phosphate [cytosol]
   Genes: (502558.6.peg.2058 or 502558.6.peg.1087) or 502558.6.peg.1084 or 502558.6.peg.1083

52. Glycine Reversible Transport via Proton Symport
   Glycine [extracellular space] + H+ [extracellular space] <=> Glycine [cytosol] + H+ [cytosol]

53. H2O Transport via Diffusion
   H2O [extracellular space] <=> H2O [cytosol]

54. h2s transport (diffusion)
   Hydrogen sulfide [extracellular space] <=> Hydrogen sulfide [cytosol]

55. hydrogen transport
   Hydrogen [cytosol] <=> Hydrogen [extracellular space]

56. Fatty Acid Transport via Diffusion
   Hexadecanoate (n-C16:0) [extracellular space] <=> Hexadecanoate (n-C16:0) [cytosol]

57. Heme transport via ABC system, EC 3.6.3.41
   ATP [cytosol] + H2O [cytosol] + Protoheme [extracellular space] => ADP [cytosol] + H+ [cytosol] + Protoheme [cytosol] + phosphate [cytosol]

58. Mercury (Hg+2) ABC transporter
   ATP [cytosol] + H2O [cytosol] + Hg2+ [cytosol] => ADP [cytosol] + H+ [cytosol] + Hg2+ [extracellular space] + phosphate [cytosol]
   Genes: 502558.6.peg.1408 or 502558.6.peg.1399

59. L-histidine reversible transport via proton symport
   H+ [extracellular space] + L-histidine [extracellular space] <=> H+ [cytosol] + L-histidine [cytosol]

60. L-leucine reversible transport via proton symport
   H+ [extracellular space] + L-leucine [extracellular space] <=> H+ [cytosol] + L-leucine [cytosol]

61. L-lysine reversible transport via proton symport
   H+ [extracellular space] + L-lysinium(1+) [extracellular space] <=> H+ [cytosol] + L-lysinium(1+) [cytosol]

62. L-Lactate Reversible Transport via Proton Symport
   H+ [extracellular space] + (S)-lactate [extracellular space] <=> H+ [cytosol] + (S)-lactate [cytosol]

63. na1[c]/malate symporter
   (S)-malate(2-) [extracellular space] + Sodium [extracellular space] <=> (S)-malate(2-) [cytosol] + Sodium [cytosol]
   Genes: 502558.6.peg.629 or 502558.6.peg.1701 or 502558.6.peg.1010

64. maltose transport via ABC system, EC 3.6.3.19
   ATP [cytosol] + H2O [cytosol] + Maltose [extracellular space] => ADP [cytosol] + H+ [cytosol] + Maltose [cytosol] + phosphate [cytosol]
   Genes: 502558.6.peg.1771

65. L malate transport in via proton symport
   H+ [extracellular space] + (S)-malate(2-) [extracellular space] => H+ [cytosol] + (S)-malate(2-) [cytosol]
   Genes: 502558.6.peg.629 or 502558.6.peg.1701 or 502558.6.peg.1010

66. L-methionyl-L-alanine transport via ABC system
   ATP [cytosol] + H2O [cytosol] + L-methionyl-L-alanine [extracellular space] => ADP [cytosol] + H+ [cytosol] + L-methionyl-L-alanine [cytosol] + phosphate [cytosol]
   Genes: (502558.6.peg.2058 or 502558.6.peg.1087) or 502558.6.peg.1084 or 502558.6.peg.1083

67. L-methionine reversible transport via proton symport
   H+ [extracellular space] + L-methionine [extracellular space] <=> H+ [cytosol] + L-methionine [cytosol]

68. manganese transport in via proton symport
   H+ [extracellular space] + Mn2+ [extracellular space] => H+ [cytosol] + Mn2+ [cytosol]
   Genes: 502558.6.peg.203

69. Uptake of Nicotinic Acid
   Nicotinate [extracellular space] => Nicotinate [cytosol]

70. sodium transport out via proton antiport
   H+ [extracellular space] + Sodium [cytosol] => H+ [cytosol] + Sodium [extracellular space]
   Genes: (502558.6.peg.1692 and (502558.6.peg.125 or 502558.6.peg.1691 or 502558.6.peg.1807)) or 502558.6.peg.150 or (502558.6.peg.125 or 502558.6.peg.1691 or 502558.6.peg.1807)

71. Transport of Ammonium ion
   Ammonium [extracellular space] <=> Ammonium [cytosol]
   Genes: 502558.6.peg.1905

72. nitrite transport in via proton symport, irreversible
   H+ [extracellular space] + Nitrite [extracellular space] => H+ [cytosol] + Nitrite [cytosol]
   Genes: 502558.6.peg.2397

73. nitrate transport via ABC system
   ATP [cytosol] + H2O [cytosol] + Nitrate [extracellular space] => ADP [cytosol] + H+ [cytosol] + Nitrate [cytosol] + phosphate [cytosol]
   Genes: 502558.6.peg.364

74. nitrate transport in via proton symport
   H+ [extracellular space] + Nitrate [extracellular space] => H+ [cytosol] + Nitrate [cytosol]
   Genes: 502558.6.peg.2397

75. O2 Transport (Diffusion)
   O2 [extracellular space] <=> O2 [cytosol]

76. Fatty Acid Transport via Diffusion
   octadecanoate (n-C18:0) [extracellular space] <=> octadecanoate (n-C18:0) [cytosol]

77. Lead (Pb+2) ABC transporter
   ATP [cytosol] + H2O [cytosol] + Lead [cytosol] => ADP [cytosol] + H+ [cytosol] + Lead [extracellular space] + phosphate [cytosol]
   Genes: 502558.6.peg.1408 or 502558.6.peg.1399

78. L-phenylalanine reversible transport via proton symport
   H+ [extracellular space] + L-phenylalanine [extracellular space] <=> H+ [cytosol] + L-phenylalanine [cytosol]

79. phosphate transport via ABC system, EC 3.6.3.27
   ATP [cytosol] + H2O [cytosol] + phosphate [extracellular space] => ADP [cytosol] + H+ [cytosol] + 2 phosphate [cytosol]
   Genes: 502558.6.peg.2567 and 502558.6.peg.2569 and 502558.6.peg.2568 and 502558.6.peg.2570

80. Transport of Orthophosphate
   H+ [extracellular space] + phosphate [extracellular space] <=> H+ [cytosol] + phosphate [cytosol]
   Genes: 502558.6.peg.2396 or 502558.6.peg.2395

81. PIt7ir
   3 Sodium [extracellular space] + phosphate [extracellular space] => 3 Sodium [cytosol] + phosphate [cytosol]
   Genes: 502558.6.peg.2340

82. Pantothenate sodium symporter
   Sodium [extracellular space] + (R)-Pantothenate [extracellular space] => Sodium [cytosol] + (R)-Pantothenate [cytosol]
   Genes: 502558.6.peg.1778

83. Diphosphate export via proton symport
   H+ [cytosol] + Diphosphate [cytosol] => H+ [extracellular space] + Diphosphate [extracellular space]
   Genes: 502558.6.peg.2396 or 502558.6.peg.2395

84. proline transporter
   Sodium [extracellular space] + L-proline [extracellular space] <=> Sodium [cytosol] + L-proline [cytosol]
   Genes: 502558.6.peg.121

85. Transport of Pyridoxal
   Pyridoxal [extracellular space] <=> Pyridoxal [cytosol]

86. riboflavin transport in via proton symport reversible
   H+ [extracellular space] + Riboflavin [extracellular space] <=> H+ [cytosol] + Riboflavin [cytosol]
   Genes: 502558.6.peg.2008

87. Siroheme transport via ABC system
   ATP [cytosol] + H2O [cytosol] + Siroheme [extracellular space] => ADP [cytosol] + H+ [cytosol] + phosphate [cytosol] + Siroheme [cytosol]

88. sulfate transport in via proton symport
   H+ [extracellular space] + sulfate [extracellular space] <=> H+ [cytosol] + sulfate [cytosol]

89. spermidine transport via ABC system, EC 3.6.3.31
   ATP [cytosol] + H2O [cytosol] + Spermidine [extracellular space] => ADP [cytosol] + H+ [cytosol] + phosphate [cytosol] + Spermidine [cytosol]

90. succinate transport via proton symport
   H+ [extracellular space] + Succinate [extracellular space] <=> H+ [cytosol] + Succinate [cytosol]

91. taurine transport via ABC system, EC 3.6.3.36
   ATP [cytosol] + H2O [cytosol] + Taurine [extracellular space] => ADP [cytosol] + H+ [cytosol] + phosphate [cytosol] + Taurine [cytosol]
   Genes: 502558.6.peg.364

92. Thiamine Transport in via Proton Antiport
   H+ [cytosol] + Thiamin [extracellular space] <=> H+ [extracellular space] + Thiamin [cytosol]

93. L-threonine reversible transport via proton symport
   H+ [extracellular space] + L-threonine [extracellular space] <=> H+ [cytosol] + L-threonine [cytosol]

94. L-tryptophan reversible transport via proton symport
   H+ [extracellular space] + L-tryptophan [extracellular space] <=> H+ [cytosol] + L-tryptophan [cytosol]

95. Tetradecanoate (Transport)
   tetradecanoate (n-C14:0) [extracellular space] <=> tetradecanoate (n-C14:0) [cytosol]

96. L-tyrosine reversible transport via proton symport
   H+ [extracellular space] + L-tyrosine [extracellular space] <=> H+ [cytosol] + L-tyrosine [cytosol]

97. uracil transport in via proton symport
   H+ [extracellular space] + uracil [extracellular space] => H+ [cytosol] + uracil [cytosol]
   Genes: 502558.6.peg.1412

98. xanthine transport in via proton symport
   H+ [extracellular space] + Xanthine [extracellular space] => H+ [cytosol] + Xanthine [cytosol]
   Genes: 502558.6.peg.2471

99. Major Facilitator(MFS) TCDB:2.A.1.14.6
   Chloride [extracellular space] <=> Chloride [cytosol]
   Genes: 502558.6.peg.1866

100. Copper transport via ABC system, EC 3.6.3.4
   ATP [cytosol] + Cu2+ [extracellular space] + H2O [cytosol] => ADP [cytosol] + Cu2+ [cytosol] + H+ [cytosol] + phosphate [cytosol]
   Genes: 502558.6.peg.1408 or 502558.6.peg.1399

101. Copper export via ATPase, EC 3.6.3, 3.6.3.4
   ATP [cytosol] + Cu2+ [cytosol] + H2O [cytosol] => ADP [cytosol] + Cu2+ [extracellular space] + H+ [cytosol] + phosphate [cytosol]
   Genes: 502558.6.peg.1408 or 502558.6.peg.1399

102. H+/K+ Gastric/Non-Gastric P-ATPase And ABC ATPase, EC 3.6.3.10, 3.6.3.12
   ATP [cytosol] + H2O [cytosol] + potassium [extracellular space] => ADP [cytosol] + H+ [extracellular space] + potassium [cytosol] + phosphate [cytosol]
   Genes: 502558.6.peg.566 or 502558.6.peg.564 or 502558.6.peg.565

103. potassium transport via uniport reversible (facilitated diffusion)
   potassium [extracellular space] <=> potassium [cytosol]
   Genes: 502558.6.peg.1551

104. potassium proton antiporter irreversible
   H+ [extracellular space] + potassium [cytosol] => H+ [cytosol] + potassium [extracellular space]
   Genes: 502558.6.peg.2656 or (502558.6.peg.334 or 502558.6.peg.335)

105. Zinc transport out via antiport
   H+ [extracellular space] + potassium [extracellular space] + Zinc [cytosol] <=> H+ [cytosol] + potassium [cytosol] + Zinc [extracellular space]

106. magnesium transport via ABC system, EC 3.6.3.2
   ATP [cytosol] + H2O [cytosol] + magnesium [extracellular space] => ADP [cytosol] + H+ [cytosol] + magnesium [cytosol] + phosphate [cytosol]

107. magnesium transport in/out via permease (no H+)
   magnesium [cytosol] <=> magnesium [extracellular space]
   Genes: 502558.6.peg.2404

Genes: 502558.6.peg.629, 502558.6.peg.1701, 502558.6.peg.1010, 502558.6.peg.2058, 502558.6.peg.1087, 502558.6.peg.1084, 502558.6.peg.1083, 502558.6.peg.1771, 502558.6.peg.2622, 502558.6.peg.1127, 502558.6.peg.1690, 502558.6.peg.263, 502558.6.peg.1408, 502558.6.peg.1399, 502558.6.peg.1586, 502558.6.peg.2404, 502558.6.peg.1956, 502558.6.peg.2115, 502558.6.peg.1499, 502558.6.peg.295, 502558.6.peg.1000, 502558.6.peg.142, 502558.6.peg.699, 502558.6.peg.566, 502558.6.peg.564, 502558.6.peg.565, 502558.6.peg.1551, 502558.6.peg.2656, 502558.6.peg.334, 502558.6.peg.335, 502558.6.peg.203, 502558.6.peg.1692, 502558.6.peg.125, 502558.6.peg.1691, 502558.6.peg.1807, 502558.6.peg.150, 502558.6.peg.1905, 502558.6.peg.2397, 502558.6.peg.364, 502558.6.peg.2567, 502558.6.peg.2569, 502558.6.peg.2568, 502558.6.peg.2570, 502558.6.peg.2396, 502558.6.peg.2395, 502558.6.peg.2340, 502558.6.peg.1778, 502558.6.peg.121, 502558.6.peg.2008, 502558.6.peg.1412, 502558.6.peg.2471, 502558.6.peg.2485, 502558.6.peg.1810, 502558.6.peg.1866